One subsystem of TRUNC_050 (petemeng/metagenomics-best-practices), a genome-scale metabolic model of an organism or community that the file does not name: 13 reactions and 2 genes.

1. D-fructose-1,6-bisphosphate D-glyceraldehyde-3-phosphate-lyase (glycerone-phosphate-forming), EC 4.1.2.13
   D-fructose-1,6-bisphosphate <-> Glycerone-phosphate + Glyceraldehyde3-phosphate  (cytosol)
   Genes: TRUNC_050__k141_55353_16

2. Sedoheptulose 1,7-bisphosphate D-glyceraldehyde-3-phosphate-lyase, EC 4.1.2.13
   Sedoheptulose 1,7-bisphosphate <-> Glycerone-phosphate + D-Erythrose4-phosphate  (cytosol)
   Genes: TRUNC_050__k141_55353_16

3. D-Fructose 1-phosphate D-glyceraldehyde-3-phosphate-lyase, EC 4.1.2.13
   D-fructose-1-phosphate <-> Glycerone-phosphate + D-Glyceraldehyde  (cytosol)
   Genes: TRUNC_050__k141_55353_16

4. beta-D-fructose-1,6-bisphosphate D-glyceraldehyde-3-phosphate-lyase (glycerone-phosphate-forming), EC 4.1.2.13
   1,6-di-O-phosphonato-beta-D-fructofuranose <-> Glycerone-phosphate + Glyceraldehyde3-phosphate  (cytosol)
   Genes: TRUNC_050__k141_55353_16

5. D-Fructose 6-phosphate:D-glyceraldehyde-3-phosphate glycolaldehyde transferase, EC 2.2.1.1
   D-fructose-6-phosphate + Glyceraldehyde3-phosphate <-> D-Xylulose5-phosphate + D-Erythrose4-phosphate  (cytosol)
   Genes: TRUNC_050__k141_55353_12

6. Sedoheptulose-7-phosphate:D-glyceraldehyde-3-phosphate glycolaldehyde transferase, EC 2.2.1.1
   Glyceraldehyde3-phosphate + Sedoheptulose7-phosphate <-> ribose-5-phosphate + D-Xylulose5-phosphate  (cytosol)
   Genes: TRUNC_050__k141_55353_12

7. sedoheptulose-7-phosphate:D-glyceraldehyde-3-phosphate glycolaldehydetransferase, EC 2.2.1.1
   ribose-5-phosphate + Aminofructose 6-phosphate <-> Sedoheptulose7-phosphate + Iminoerythrose 4-phosphate  (cytosol)
   Genes: TRUNC_050__k141_55353_12

8. D-Sedoheptulose-7-phosphate:thiamin diphosphate glycolaldehydetransferase, EC 2.2.1.1
   TPP + Sedoheptulose7-phosphate <-> ribose-5-phosphate + 2-(1,2-Dihydroxyethyl)-TPP  (cytosol)
   Genes: TRUNC_050__k141_55353_12

9. D-xylulose-5-phosphate:thiamin diphosphate glycolaldehydetransferase, EC 2.2.1.1
   TPP + D-Xylulose5-phosphate <-> Glyceraldehyde3-phosphate + 2-(1,2-Dihydroxyethyl)-TPP  (cytosol)
   Genes: TRUNC_050__k141_55353_12

10. Sedoheptulose-7-phosphate:D-glyceraldehyde-3-phosphate glycolaldehyde transferase, EC 2.2.1.1
   Glyceraldehyde3-phosphate + Sedoheptulose7-phosphate <-> D-Xylulose5-phosphate + alpha-D-Ribose 5-phosphate  (cytosol)
   Genes: TRUNC_050__k141_55353_12

11. beta-D-Fructose 6-phosphate:D-glyceraldehyde-3-phosphate glycolaldehyde transferase, EC 2.2.1.1
   Glyceraldehyde3-phosphate + 6-O-phosphonato-beta-D-fructofuranose <-> D-Xylulose5-phosphate + D-Erythrose4-phosphate  (cytosol)
   Genes: TRUNC_050__k141_55353_12

12. sedoheptulose-7-phosphate:D-glyceraldehyde-3-phosphate glycolaldehydetransferase, EC 2.2.1.1
   Aminofructose 6-phosphate + alpha-D-Ribose 5-phosphate <-> Sedoheptulose7-phosphate + Iminoerythrose 4-phosphate  (cytosol)
   Genes: TRUNC_050__k141_55353_12

13. D-Sedoheptulose-7-phosphate:thiamin diphosphate glycolaldehydetransferase, EC 2.2.1.1
   TPP + Sedoheptulose7-phosphate <-> 2-(1,2-Dihydroxyethyl)-TPP + alpha-D-Ribose 5-phosphate  (cytosol)
   Genes: TRUNC_050__k141_55353_12

Genes: TRUNC_050__k141_55353_12, TRUNC_050__k141_55353_16

Subsystem: pentose phosphate pathway (non-oxidative branch) II